AGORA 1.03 Fusobacterium varium ATCC 27725, a genome-scale metabolic model of Fusobacterium varium ATCC 27725: subsystems with one or two reactions

- 4-nitrophenyl phosphate(2-) + H2O -> H+ + phosphate + 4-Hydroxynitrobenzene, p-Nitrophenol in the cytosol. 4-Nitrophenyl phosphate phosphohydrolase, encoded by 469618.3.peg.1231.
- Benzamide + H2O -> benzoate + Ammonium in the cytosol. Acylamide aminohydrolase, encoded by 469618.3.peg.1393.
Subsystem: Aminobenzoate degradation

- L-allysine -> H2O + H+ + 1-piperideine-6-carboxylate in the cytosol. 2-Aminoadipate 6-semialdehyde (EC 1.2.1.31, 1.4.1.18), no gene assigned.
Subsystem: Tropane, piperidine and pyridine alkaloid biosynthesis

- 2 Acetyl-CoA <-> Acetoacetyl-CoA + CoA in the cytosol. Acetyl Coenzyme A C-Acetyltransferase (EC 2.3.1.9), encoded by 469618.3.peg.960 or 469618.3.peg.960 or 469618.3.peg.978 or 469618.3.peg.978.
- H2O + L-tryptophan -> Indole + Ammonium + pyruvate in the cytosol. Tryptophanase (L-tryptophan) irreversible, encoded by 469618.3.peg.2177 or 469618.3.peg.559.
Subsystem: Tryptophan metabolism

- (2-Aminoethyl)phosphonate + pyruvate -> L-alanine + Phosphonoacetaldehyde in the cytosol. 2 aminoethylphosphonate pyruvate transaminase, encoded by 469618.3.peg.1129.
Subsystem: Phosphonate and phosphinate metabolism

- methanol + NAD+ <-> formaldehyde + H+ + NADH in the cytosol. Alcohol Dehydrogenase (Methanol) (EC 1.1.1.244), no gene assigned.
- CO2 + H2O <-> H+ + Bicarbonate in the cytosol. Carboxylic Acid Dissociation, encoded by 469618.3.peg.2301.
Subsystem: Miscellaneous

- formaldehyde + H2O + NAD+ -> Formate + 2 H+ + NADH in the cytosol. aldehyde dehydrogenase (formaldehyde, NAD) (EC 1.2.1.46), no gene assigned.
- CoM-S-S-CoB + Dihydromethanophenazine <-> Coenzyme B + Coenzyme M + Methanophenazine in the cytosol. Coenzyme B:coenzyme M:methanophenazine oxidoreductase, encoded by 469618.3.peg.2779 and 469618.3.peg.2780 and 469618.3.peg.2781.
Subsystem: Methane metabolism

- 2-Demethylmenaquinone 8 + S-Adenosyl-L-methionine <-> S-Adenosyl-L-homocysteine + H+ + Menaquinone 8 in the cytosol. S-adenosylmethione:2-demthylmenaquinone methyltransferase (menaquinone 8), encoded by 469618.3.peg.2956.
- S-Adenosyl-L-methionine + Demethylphylloquinone <-> S-Adenosyl-L-homocysteine + H+ + phylloquinone in the cytosol. 2-heptaprenyl-1,4-naphthoquinone methyltransferase (EC 2.1.1.163), encoded by 469618.3.peg.2956.
Subsystem: Ubiquinone and other terpenoid-quinone biosynthesis

- Carbamate + 2 H+ <-> CO2 + Ammonium in the cytosol. carbamate hydro-lyase, no gene assigned.
Subsystem: Nitrogen metabolism

- 3 Oxidized ferredoxin + 3 H2O + Hydrogen sulfide <-> 3 Reduced ferredoxin + 2 H+ + Sulfite in the cytosol. Sulfite reductase (ferredoxin), encoded by 469618.3.peg.1401.
- H+ + NADPH + Oxidized thioredoxin <-> NADP+ + Reduced thioredoxin in the cytosol. Thioredoxin reductase (EC 1.8.1.9), encoded by 469618.3.peg.941.
Subsystem: Sulfur metabolism

- dTTP + D-Glucose 1-phosphate + H+ -> dTDP-glucose(2-) + Diphosphate in the cytosol. Glucose-1-Phosphate Thymidylyltransferase (EC 2.7.7.24), encoded by 469618.3.peg.1919 or 469618.3.peg.198 or 469618.3.peg.2089.
- dTDP-glucose(2-) -> dTDP-4-dehydro-6-deoxy-alpha-D-glucose(2-) + H2O in the cytosol. DTDPglucose 4, 6-Dehydratase (EC 4.2.1.46), encoded by 469618.3.peg.181 or 469618.3.peg.1920 or 469618.3.peg.2197 or 469618.3.peg.3072.
Subsystem: Nucleotide sugar metabolism

- L-Glutamyl-tRNA(Glu) + H+ + NADPH -> L-Glutamate 1-semialdehyde + NADP+ + tRNA (Glu) in the cytosol. glutamyl-tRNA reductase (EC 1.2.1.70), encoded by 469618.3.peg.1351.
- ATP + L-glutamate(1-) + tRNA (Glu) -> AMP + L-Glutamyl-tRNA(Glu) + Diphosphate in the cytosol. Glutamyl-tRNA synthetase (EC 6.1.1, 6.1.1.17, 6.1.1.24), encoded by 469618.3.peg.676.
Subsystem: tRNA Charging

- GTP + H2O -> 7,8-dihydroneopterin 3-triphosphate(4-) + Formate + H+ in the cytosol. GTP Cyclohydrolase I (EC 3.5.4.16), encoded by 469618.3.peg.785.
Subsystem: Tetrahydrobiopterin metabolism

- H2O + Isochorismate -> 2,3-Dihydro-2,3-dihydroxybenzoate + pyruvate in the cytosol. isochorismatase (EC 3.3.2.1), encoded by 469618.3.peg.1860.
- Isochorismate -> pyruvate + Salicylic acid, o-Hydroxybenzoic acid in the cytosol. Isochorismate pyruvate-lyase (salicylate-forming), encoded by 469618.3.peg.2952 and 469618.3.peg.2953.
Subsystem: Biosynthesis of siderophore group nonribosomal peptides

- myo-inositol + NAD+ -> 2-Inosose + H+ + NADH in the cytosol. inositol 2 dehydrogenase (EC 1.1.1.18), encoded by 469618.3.peg.1702 or 469618.3.peg.2163.
Subsystem: Inositol phosphate metabolism

- 2-Methylnaphthalene + Fumarate -> Naphthyl-2-methyl-succinic acid in the cytosol. Spore photoproduct lyase (EC 4.1.99.-), encoded by 469618.3.peg.2952 and 469618.3.peg.2953.
Subsystem: Naphthalene degradation

- H+ + Oxaloacetate -> CO2 + pyruvate in the cytosol. Oxaloacetate Decarboxylase (EC 1.1.1.38, 1.1.1.40, 4.1.1.3), encoded by 469618.3.peg.1302.
- ATP + D-glycerate -> 3-Phospho-D-glycerate + ADP + H+ in the cytosol. ATP:(R)-Glycerate 3-Phosphotransferase Ec:2.7.1.31, encoded by 469618.3.peg.2894.
Subsystem: Unassigned

- 5-Oxo-4,5-dihydrofuran-2-acetate + H2O -> 3-Oxoadipate + H+ in the cytosol. 3-oxoadipate enol-lactone hydrolase (EC 3.1.1.24), encoded by 469618.3.peg.1456.
Subsystem: Benzoate degradation

- H2O + Phosphonoacetaldehyde -> acetaldehyde + phosphate in the cytosol. phosphonoacetaldehyde hydrolase, encoded by 469618.3.peg.1128.
Subsystem: Aminophosphonate metabolism

- H2O + Diphosphate -> H+ + 2 phosphate in the cytosol. Inorganic Diphosphatase (EC 3.6.1.1), encoded by 469618.3.peg.2854.
Subsystem: Oxidative phosphorylation

- 5-Hydroxyisourate + H2O <-> (R)-Allantoin + CO2 in the cytosol. RE3351C, no gene assigned.
Subsystem: Others

- ATP + H2O + Selenide -> AMP + phosphate + Selenophosphate in the cytosol. Selenophosphate Synthase (EC 2.7.9.3), encoded by 469618.3.peg.214.
Subsystem: Selenoamino acid metabolism

- Hydrogen peroxide + Reduced thioredoxin -> 2 H2O + Oxidized thioredoxin in the cytosol. hydrogen peroxide reductase (thioredoxin) (EC 1.11.1.15, 1.11.1.16), encoded by 469618.3.peg.3009 or 469618.3.peg.368.
Subsystem: ROS detoxification